Pathway: Exopolysaccharide biosynthesis - Mannheimia haemolytica D171
KEGG pathway mham00543
Organism: Mannheimia haemolytica D171 (Prokaryotes > Bacteria > other Gammaproteobacteria > Mannheimia)
The steps and any description are KEGG's general ones. This genome's genes are matched to them by orthology.
Class: Metabolism > Glycan biosynthesis and metabolism

Genes:
  J450_06005: UDP-phosphate alpha-N-acetylglucosaminyl 1-phosphate transferase [K02851; EC 2.7.8.33, 2.7.8.35]
  J450_05970: UDP-N-acetyl-D-mannosaminuronic acid transferase [K02852; EC 2.4.1.180]
  J450_05390: serine acetyltransferase [K00640; EC 2.3.1.30]
